Pathway: Taurine and hypotaurine metabolism - Salmonella enterica subsp. enterica serovar Enteritidis P125109
KEGG pathway set00430
Organism: Salmonella enterica subsp. enterica serovar Enteritidis P125109 (Prokaryotes > Bacteria > Enterobacteria > Salmonella)
The steps and any description are KEGG's general ones. This genome's genes are matched to them by orthology.
Class: Metabolism > Metabolism of other amino acids

[Phosphate acetyltransferase-acetate kinase pathway, acetyl-CoA => acetate (module M00579, complete in this genome)]
Step 1: Acetyl-CoA <=> Acetyl phosphate. Acetyl-CoA + Orthophosphate <=> CoA + Acetyl phosphate (R00230, EC 2.3.1.8). Catalysed by phosphate acetyltransferase: pta (SEN2320).
Step 2: Acetyl phosphate <=> Acetate. ATP + Acetate <=> ADP + Acetyl phosphate (R00315, EC 2.7.2.1). Catalysed by acetate kinase: ackA (SEN2319).

[Further reactions]
Taurine => 5-L-Glutamyl-taurine. (5-L-Glutamyl)-peptide + Taurine <=> Peptide + 5-L-Glutamyl-taurine (R01687, EC 2.3.2.2). Catalysed by gamma-glutamyltranspeptidase / glutathione hydrolase: ggt (SEN3374).

[Modules complete in this genome]
Phosphate acetyltransferase-acetate kinase pathway, acetyl-CoA => acetate (M00579)
